Pentose and glucuronate interconversions - Psychrobacter sp. KH172YL61
KEGG pathway pky00040
Organism: Psychrobacter sp. KH172YL61 (Prokaryotes > Bacteria > other Gammaproteobacteria > Psychrobacter)
Projected from a reference pathway through KEGG orthologs, so not all of it need apply to this organism.
Class: Metabolism > Carbohydrate metabolism

Reactions:
- UDP-glucose <=> UDP-glucuronate. UDP-glucose + H2O + 2 NAD+ <=> UDP-glucuronate + 2 NADH + 2 H+ (R00286, EC 1.1.1.22). Catalysed by UDPglucose 6-dehydrogenase: PKHYL_01860, PKHYL_22580.
- D-Glucose 1-phosphate => UDP-glucose. UTP + D-Glucose 1-phosphate <=> Diphosphate + UDP-glucose (R00289, EC 2.7.7.9). Catalysed by UTP--glucose-1-phosphate uridylyltransferase: galU (PKHYL_01840).
- D-Ribulose 5-phosphate <=> D-Xylulose 5-phosphate (R01529, EC 5.1.3.1). Catalysed by ribulose-phosphate 3-epimerase: rpe (PKHYL_32980).
